One subsystem of CLIB215 (cdanielmachado/yeast_36_strains), a genome-scale metabolic model of Saccharomyces cerevisiae S288C: 19 reactions and 23 genes.
The model file names no subsystems; reactions are grouped by the subsystem or pathway that their identifiers have in BiGG, VMH, KEGG or MetaCyc, so a group may be only a fragment of its pathway.

reaction | equation | compartment | EC | gene rule | PMID
Acetyl-CoA synthetase | Acetate + ATP + CoA => Acetyl-CoA + AMP + Diphosphate | cytosol | 6.2.1.1 | ACS2 [YLR153C] | -
Acetyl CoA synthetase | Acetate + ATP + CoA => Acetyl-CoA + AMP + Diphosphate | peroxisome/glyoxysome | 6.2.1.1 | ACS1 [YAL054C] | -
L alanine transaminase  mitochondrial | 2-Oxoglutarate + L-Alanine <=> L-Glutamate + Pyruvate | mitochondria | 2.6.1.2 | ALT1 [YLR089C] | -
Alcohol dehydrogenase  reverse rxn  acetaldehyde   ethanol   mitochondrial | Acetaldehyde + H+ + NADH => Ethanol + NAD+ | mitochondria | 1.1.1.1, 1.1.1.71 | ADH3 [YMR083W] | -
Aldehyde dehydrogenase  acetylaldehyde  NADP   mitochondrial | Acetaldehyde + H2O + NADP+ => Acetate + 2 H+ + NADPH | mitochondria | 1.2.1.-, 1.2.1.4, 1.2.1.5 | ALD5 [YER073W] or ALD4 [YOR374W] | -
Acetyl CoA synthetase | Acetate + ATP + CoA => Acetyl-CoA + AMP + Diphosphate | mitochondria | 6.2.1.1 | ACS1 [YAL054C] | -
Acetyl CoA hydrolase  mitochondrial  irreversible | Acetyl-CoA + H2O => Acetate + CoA + H+ | mitochondria | 3.1.2.1 | ACH1 [YBL015W] | -
Homocitrate synthase | Acetyl-CoA + 2-Oxoglutarate + H2O => CoA + H+ + 2 Hydroxybutane 1 2 4 tricarboxylate | mitochondria | - | - | -
Hydroxyacylglutathione hydrolase  mitochondrial | H2O + (R)-S-Lactoylglutathione => Reduced glutathione + H+ + D-Lactate | mitochondria | 3.1.2.6 | GLO4 [YOR040W] | -
D lactate dehydrogenase  mitochondrial | 2 Ferricytochrome c C42H52FeN8O6S2 + D-Lactate => 2 Ferrocytochrome c C42H53FeN8O6S2 + Pyruvate | mitochondria | - | (CYC1 [YJR048W] and DLD2 [YDL178W]) or (CYC7 [YEL039C] and DLD2 [YDL178W]) | -
Homocitrate synthase | Acetyl-CoA + 2-Oxoglutarate + H2O => CoA + H+ + 2 Hydroxybutane 1 2 4 tricarboxylate | nucleus | - | LYS21 [YDL131W] or LYS20 [YDL182W] | -
L Lactate dehydrogenase  cytosolicmitochondrial | 2 Ferricytochrome c C42H52FeN8O6S2 [mitochondria] + L-Lactate [cytosol] => 2 Ferrocytochrome c C42H53FeN8O6S2 [mitochondria] + Pyruvate [cytosol] | several | - | (CYB2 [YML054C] and CYC7 [YEL039C]) or (CYB2 [YML054C] and CYC1 [YJR048W]) | -
Pyruvate decarboxylase | H+ + Pyruvate => Acetaldehyde + CO2 | cytosol | 4.1.1.1 | PDC5 [YLR134W] or PDC6 [YGR087C] or PDC1 [YLR044C] | -
Alcohol dehydrogenase  reverse rxn  acetaldehyde   ethanol | Acetaldehyde + H+ + NADH => Ethanol + NAD+ | cytosol | 1.1.1.1, 1.1.1.71 | ADH4 [YGL256W] or ADH1 [YOL086C] or ADH5 [YBR145W] | -
Alcohol dehydrogenase (ethanol) | Ethanol + NAD+ => Acetaldehyde + H+ + NADH | cytosol | 1.1.1.1, 1.1.1.71 | ADH2 [YMR303C] | -
Alcohol dehydrogenase (ethanol) | Ethanol + NAD+ <=> Acetaldehyde + H+ + NADH | cytosol | 1.1.1.1, 1.1.1.71 | SFA1 [YDL168W] | -
Pyruvate decarboxylase  acetoin forming | Acetaldehyde + H+ + Pyruvate => R Acetoin + CO2 | cytosol | - | PDC6 [YGR087C] or PDC1 [YLR044C] or PDC5 [YLR134W] | -
Malic enzyme  NAD   mitochondrial | L-Malate + NAD+ => CO2 + NADH + Pyruvate | mitochondria | 1.1.1.38, 1.1.1.39 | MAE1 [YKL029C] | -
Malic enzyme  NADP   mitochondrial | L-Malate + NADP+ => CO2 + NADPH + Pyruvate | mitochondria | 1.1.1.40 | MAE1 [YKL029C] | -

Subsystem: Pyruvate metabolism